# Cardiolipin Biosynthesis CL(11:0/12:0/19:0/23:0) (PW259359)

Organism: Mus musculus
Category: Metabolic
Propagated by homology from PW184859

## Description
Cardiolipin (CL) is an important component of the inner mitochondrial membrane where it constitutes about 20% of the total lipid composition. It is essential for the optimal function of numerous enzymes that are involved in mitochondrial energy metabolism (Wikipedia). Cardiolipin biosynthesis occurs mainly in the mitochondria, but there also exists an alternative synthesis route for CDP-diacylglycerol that takes place in the endoplasmic reticulum. This second route may supplement this pathway. All membrane-localized enzymes are coloured dark green in the image. First, dihydroxyacetone phosphate (or glycerone phosphate) from glycolysis is used by the cytosolic enzyme glycerol-3-phosphate dehydrogenase [NAD(+)] to synthesize sn-glycerol 3-phosphate. Second, the mitochondrial outer membrane enzyme glycerol-3-phosphate acyltransferase esterifies an acyl-group to the sn-1 position of sn-glycerol 3-phosphate to form 1-acyl-sn-glycerol 3-phosphate (lysophosphatidic acid or LPA). Third, the enzyme 1-acyl-sn-glycerol-3-phosphate acyltransferase converts LPA into phosphatidic acid (PA or 1,2-diacyl-sn-glycerol 3-phosphate) by esterifying an acyl-group to the sn-2 position of the glycerol backbone. PA is then transferred to the inner mitochondrial membrane to continue cardiolipin synthesis. Fourth, magnesium-dependent phosphatidate cytidylyltransferase catalyzes the conversion of PA into CDP-diacylglycerol. Fifth, CDP-diacylglycerol--glycerol-3-phosphate 3-phosphatidyltransferase synthesizes phosphatidylglycerophosphate (PGP). Sixth, phosphatidylglycerophosphatase and protein-tyrosine phosphatase dephosphorylates PGP to form phosphatidylglycerol (PG). Last, cardiolipin synthase catalyzes the synthesis of cardiolipin by transferring a phosphatidyl group from a second CDP-diacylglycerol to PG. It requires a divalent metal cation cofactor.